(4Z,7Z,10Z,13Z,16Z)-docosapentaenoate biosynthesis (6-desaturase) in an organism or community that the file does not name
Subsystem of 378_genome (pavan-kumar-s/community_modelling), a genome-scale metabolic model of an organism or community that the file does not name. It holds 5 reactions and 1 gene.

1. acyl-CoA oxidase (octadecanoyl-CoA), peroxisomal, EC 1.3.3.6
   H+ + O2 + strcoa -> H2O2 + (2E)-Octadecenoyl-CoA  (cytosol)
   Genes: NODE_2_231397_232440

2. acyl-CoA oxidase (hexadecanoyl-CoA), peroxisomal, EC 1.3.3.6
   O2 + Palmitoyl-CoA -> H2O2 + (2E)-Hexadecenoyl-CoA  (cytosol)
   Genes: NODE_2_231397_232440

3. acyl-CoA oxidase, EC 1.3.3.6
   O2 + Myristoyl-CoA -> H2O2 + (2E)-Tetradecenoyl-CoA  (cytosol)
   Genes: NODE_2_231397_232440

4. acyl-CoA oxidase (dodecanoyl-CoA), peroxisomal, EC 1.3.3.6
   O2 + Lauroyl-CoA -> H2O2 + (2E)-Dodecenoyl-CoA  (cytosol)
   Genes: NODE_2_231397_232440

5. acyl-CoA oxidase (decanoyl-CoA), peroxisomal, EC 1.3.3.6
   O2 + Decanoyl-CoA -> H2O2 + (2E)-Decenoyl-CoA  (cytosol)
   Genes: NODE_2_231397_232440